One subsystem of ftINIT_iMiceBrain (BaloniLab/iMiceBrain), a genome-scale metabolic model of Mus musculus: 22 reactions and 19 genes.

1. Beta-N-acetylglucosaminylglycopeptide beta-1,4-galactosyltransferase, Golgi
   2 Uridine-5'-Diphosphate-D-Galactose + Core 4 → 2 Proton + 2 Uridine Diphosphate + Keratan Sulfate Ii Biosynthesis, Precursor 1  (Golgi)
   Genes: B4galt3 or B4galt2 or B4galt1 or B4galt5

2. Beta-galactoside alpha-2,3-sialyltransferase
   Cytidine-5'-Monophosphate-N-Acetyl-Beta-Neuraminate + Keratan Sulfate Ii Biosynthesis, Precursor 1 → Proton + Keratan Sulfate Ii Boisynthesis, Precursor 2 + Cytidine 5'-Monophosphate  (Golgi)
   Genes: St3gal4 or St3gal1 or St3gal2

3. N-acetyllactosaminide beta-1,3-N-acetylglucosaminyltransferase, Golgi apparatus
   Uridine-5'-Diphosphate-N-Acetyl-Alpha-D-Glucosamine + Keratan Sulfate Ii Boisynthesis, Precursor 2 → Proton + Uridine Diphosphate + Keratan Sulfate Ii Biosynthesis, Precursor 3  (Golgi)
   Genes: B3gnt4 or B3gnt2 or B4gat1 or Qtgal or B3gnt8 or B3gnt7 or B3gnt3

4. Beta-N-acetylglucosaminylglycopeptide beta-1,4-galactosyltransferase, Golgi
   Uridine-5'-Diphosphate-D-Galactose + Keratan Sulfate Ii Biosynthesis, Precursor 3 → Proton + Uridine Diphosphate + Keratan Sulfate Ii Biosynthesis, Precursor 4  (Golgi)
   Genes: B4galt5 or B4galt2 or B4galt3 or B4galt1

5. N-acetyllactosaminide beta-1,3-N-acetylglucosaminyltransferase, Golgi apparatus
   Uridine-5'-Diphosphate-N-Acetyl-Alpha-D-Glucosamine + Keratan Sulfate Ii Biosynthesis, Precursor 4 → Proton + Uridine Diphosphate + Keratan Sulfate Ii Biosynthesis, Precursor 5  (Golgi)
   Genes: B3gnt2 or B4gat1 or B3gnt8 or B3gnt7 or Qtgal or B3gnt4 or B3gnt3

6. Galactose/N-acetylglucosamine 6-O-sulfotransferase, Golgi apparatus
   Keratan Sulfate Ii Biosynthesis, Precursor 5 + 3'-Phosphoadenylyl Sulfate → Proton + Keratan Sulfate Ii Biosynthesis, Precursor 6 + Adenosine 3,5-Bismonophosphate  (Golgi)
   Genes: Chst5 or Chst2 or Chst4

7. Beta-N-acetylglucosaminylglycopeptide beta-1,4-galactosyltransferase, Golgi
   Uridine-5'-Diphosphate-D-Galactose + Keratan Sulfate Ii Biosynthesis, Precursor 6 → Proton + Uridine Diphosphate + Keratan Sulfate Ii Biosynthesis, Precursor 7  (Golgi)
   Genes: B4galt3 or B4galt1 or B4galt2 or B4galt5

8. N-acetyllactosaminide beta-1,3-N-acetylglucosaminyltransferase, Golgi apparatus
   Uridine-5'-Diphosphate-N-Acetyl-Alpha-D-Glucosamine + Keratan Sulfate Ii Biosynthesis, Precursor 7 → Proton + Uridine Diphosphate + Keratan Sulfate Ii Biosynthesis, Precursor 8  (Golgi)
   Genes: B3gnt2 or B4gat1 or B3gnt8 or B3gnt7 or Qtgal or B3gnt4 or B3gnt3

9. Galactose/N-acetylglucosamine 6-O-sulfotransferase, Golgi apparatus
   Keratan Sulfate Ii Biosynthesis, Precursor 8 + 3'-Phosphoadenylyl Sulfate → Proton + Keratan Sulfate Ii Biosynthesis, Precursor 9 + Adenosine 3,5-Bismonophosphate  (Golgi)
   Genes: Chst5 or Chst2 or Chst4

10. Beta-N-acetylglucosaminylglycopeptide beta-1,4-galactosyltransferase, Golgi
   Uridine-5'-Diphosphate-D-Galactose + Keratan Sulfate Ii Biosynthesis, Precursor 9 → Proton + Uridine Diphosphate + Keratan Sulfate Ii Biosynthesis, Precursor 10  (Golgi)
   Genes: B4galt3 or B4galt1 or B4galt2 or B4galt5

11. Galactose/N-acetylglucosamine 6-O-sulfotransferase, Golgi apparatus
   Keratan Sulfate Ii Biosynthesis, Precursor 10 + 3'-Phosphoadenylyl Sulfate → Proton + Adenosine 3,5-Bismonophosphate + Keratan Sulfate Ii (Core 4-Linked)  (Golgi)
   Genes: Chst1 or Chst3

12. Beta-galactoside alpha-2,3-sialyltransferase (core 2)
   Core 2 + Cytidine-5'-Monophosphate-N-Acetyl-Beta-Neuraminate → Proton + Cytidine 5'-Monophosphate + Keratan Sulfate Ii Biosynthesis, Precursor 1  (Golgi)
   Genes: St3gal4 or St3gal1 or St3gal2

13. Beta-N-acetylglucosaminylglycopeptide beta-1,4-galactosyltransferase, Golgi
   Uridine-5'-Diphosphate-D-Galactose + Keratan Sulfate Ii Biosynthesis, Precursor 1 → Proton + Uridine Diphosphate + Keratan Sulfate Ii Biosynthesis, Precursor 2  (Golgi)
   Genes: B4galt3 or B4galt1 or B4galt2 or B4galt5

14. N-acetyllactosaminide beta-1,3-N-acetylglucosaminyltransferase, Golgi apparatus
   Uridine-5'-Diphosphate-N-Acetyl-Alpha-D-Glucosamine + Keratan Sulfate Ii Biosynthesis, Precursor 2 → Proton + Uridine Diphosphate + Keratan Sulfate Ii Biosynthesis, Precursor 3  (Golgi)
   Genes: B4gat1 or B3gnt2 or B3gnt7 or B3gnt8 or Qtgal or B3gnt3 or B3gnt4

15. Beta-N-acetylglucosaminylglycopeptide beta-1,4-galactosyltransferase, Golgi
   Uridine-5'-Diphosphate-D-Galactose + Keratan Sulfate Ii Biosynthesis, Precursor 3 → Proton + Uridine Diphosphate + Keratan Sulfate Ii Biosynthesis, Precursor 4  (Golgi)
   Genes: B4galt3 or B4galt1 or B4galt2 or B4galt5

16. N-acetyllactosaminide beta-1,3-N-acetylglucosaminyltransferase, Golgi apparatus
   Uridine-5'-Diphosphate-N-Acetyl-Alpha-D-Glucosamine + Keratan Sulfate Ii Biosynthesis, Precursor 4 → Proton + Uridine Diphosphate + Keratan Sulfate Ii Biosynthesis, Precursor 5  (Golgi)
   Genes: B3gnt4 or B3gnt8 or B4gat1 or Qtgal or B3gnt7 or B3gnt3 or B3gnt2

17. Galactose/N-acetylglucosamine 6-O-sulfotransferase, Golgi apparatus
   Keratan Sulfate Ii Biosynthesis, Precursor 5 + 3'-Phosphoadenylyl Sulfate → Proton + Keratan Sulfate Ii Biosynthesis, Precursor 6 + Adenosine 3,5-Bismonophosphate  (Golgi)
   Genes: Chst5 or Chst2 or Chst4

18. Beta-N-acetylglucosaminylglycopeptide beta-1,4-galactosyltransferase, Golgi
   Uridine-5'-Diphosphate-D-Galactose + Keratan Sulfate Ii Biosynthesis, Precursor 6 → Proton + Uridine Diphosphate + Keratan Sulfate Ii Biosynthesis, Precursor 7  (Golgi)
   Genes: B4galt3 or B4galt1 or B4galt2 or B4galt5

19. N-acetyllactosaminide beta-1,3-N-acetylglucosaminyltransferase, Golgi apparatus
   Uridine-5'-Diphosphate-N-Acetyl-Alpha-D-Glucosamine + Keratan Sulfate Ii Biosynthesis, Precursor 7 → Proton + Uridine Diphosphate + Keratan Sulfate Ii Biosynthesis, Precursor 8  (Golgi)
   Genes: B3gnt3 or B4gat1 or B3gnt8 or B3gnt2 or B3gnt4 or B3gnt7 or Qtgal

20. Galactose/N-acetylglucosamine 6-O-sulfotransferase, Golgi apparatus
   Keratan Sulfate Ii Biosynthesis, Precursor 8 + 3'-Phosphoadenylyl Sulfate → Proton + Keratan Sulfate Ii Biosynthesis, Precursor 9 + Adenosine 3,5-Bismonophosphate  (Golgi)
   Genes: Chst5 or Chst2 or Chst4

21. Beta-N-acetylglucosaminylglycopeptide beta-1,4-galactosyltransferase, Golgi
   Uridine-5'-Diphosphate-D-Galactose + Keratan Sulfate Ii Biosynthesis, Precursor 9 → Proton + Uridine Diphosphate + Keratan Sulfate Ii Biosynthesis, Precursor 10  (Golgi)
   Genes: B4galt5 or B4galt1 or B4galt2 or B4galt3

22. Galactose/N-acetylglucosamine 6-O-sulfotransferase, Golgi apparatus
   Keratan Sulfate Ii Biosynthesis, Precursor 10 + 3'-Phosphoadenylyl Sulfate → Proton + Adenosine 3,5-Bismonophosphate + Keratan Sulfate Ii (Core 2-Linked)  (Golgi)
   Genes: Chst1 or Chst3

Genes: B3gnt4, B3gnt2, B4gat1, Qtgal, B3gnt8, B3gnt7, B3gnt3, B4galt3, B4galt2, B4galt1, B4galt5, St3gal4, St3gal1, St3gal2, Chst5, Chst2, Chst4, Chst1, Chst3

Subsystem: Keratan sulfate synthesis